Reactions with no subsystem in Clostridium perfringens (strain ATCC 13124 / NCTC 8237 / Type A) (part 1 of 4)
Subsystem of Path2Models BMID000000140515, a genome-scale metabolic model of Clostridium perfringens (strain ATCC 13124 / NCTC 8237 / Type A). It holds 602 reactions and 363 genes.

1. Glycerol hydro-lyase (MNXR14730_i), EC 4.2.1.30
   H2O + lactaldehyde ⇌ alditol  (intracellular)
   Genes: CPF_1173 or CPF_1174 or CPF_1175

2. R07462 (MNXR17316_i), EC 2.7.7.73
   C15814 ⇌ C15815  (intracellular)
   Genes: CPF_1855

3. R07465 (MNXR17319_i)
   2-iminoacetate + C15815 + L-tyrosine zwitterion ⇌ 4-methyl-5-(2-phosphonatooxyethyl)thiazole(2-)  (intracellular)
   Genes: CPF_1854

4. R07464 (MNXR17318_i)
   4-methyl-5-(2-phosphonatooxyethyl)thiazole(2-) ⇌ C15815 + 1-deoxy-D-xylulose 5-phosphate(2-) + L-tyrosine zwitterion  (intracellular)
   Genes: CPF_1854 or CPF_0106 or CPF_1853

5. MNXR24802_i, EC 2.8.1.10
   2-iminoacetate + 1-deoxy-D-xylulose 5-phosphate(2-) + a thiocarboxy-adenylated-[ThiS-Protein] ⇌ a ThiS sulfur-carrier protein + 2 H2O + (R,Z)- 2-(2-carboxy-4-methylthiazol-5(2H)-ylidene)ethyl phosphate  (intracellular)
   Genes: MetaCyc_GHAW_1870_MONOMER

6. MNXR24017_i, EC 2.7.7.73
   diphosphate(3-) + a carboxy-adenylated-[ThiS sulfur-carrier protein] ⇌ a ThiS sulfur-carrier protein + ATP  (intracellular)

7. MNXR62641_i, EC 2.5.1.3
   2 H(+) + 2-Methyl-4-amino-5-hydroxymethylpyrimidine diphosphate + (R,Z)- 2-(2-carboxy-4-methylthiazol-5(2H)-ylidene)ethyl phosphate ⇌ diphosphate(3-) + CO(2) + thiamine(1+) monophosphate(2-)  (intracellular)
   Genes: MetaCyc_GHAW_1561_MONOMER

8. pyruvate:NAD+ 2-oxidoreductase (CoA-acetylating) (MNXR4132_i), EC 1.2.1.-, 1.2.1.51, 1.2.4.1, 1.8.1.4, 2.3.1.12
   CoA + pyruvate + NAD(+) ⇌ NADH(2-) + CO(2) + acetyl-CoA(4-)  (intracellular)
   Genes: CPF_1356 or MetaCyc_GHAW_1163_MONOMER

9. Acetyl-CoA:carbon-dioxide ligase (ADP-forming) (MNXR48676_i), EC 6.4.1.2
   acetyl-CoA(4-) + Carboxybiotin-carboxyl-carrier protein ⇌ malonyl-CoA(5-) + Holo-[carboxylase]  (intracellular)
   Genes: CPF_1328 or CPF_1330 or CPF_1331 or CPF_1332

10. biotin-carboxyl-carrier-protein:carbon-dioxide ligase (ADP-forming) (MNXR48675_i), EC 6.3.4.14
   ATP + bicarbonate + Holo-[carboxylase] ⇌ Carboxybiotin-carboxyl-carrier protein + ADP + phosphate  (intracellular)
   Genes: CPF_1330 or CPF_1328 or CPF_1331 or CPF_1332

11. Tetrahydrosarcinapterin + Acetyl-CoA <=> 5-Methyl-H4SPT + CoA + CO (R10219_i), EC 2.3.1.-
   5,6,7,8-tetrahydrosarcinapterin + acetyl-CoA(4-) ⇌ 5-methyltetrahydrosarcinapterin(4-) + CoA + carbon monoxide(1+)  (intracellular)
   Genes: CPF_2051

12. MNXR61851_i, EC 2.3.1.9
   CoA + acetoacetyl-CoA ⇌ 2 acetyl-CoA(4-)  (intracellular)
   Genes: MetaCyc_GHAW_2475_MONOMER

13. MNXR62028_i, EC 2.3.1.9
   CoA + 2-methylacetoacetyl-CoA(4-) ⇌ acetyl-CoA(4-) + propanoyl-CoA  (intracellular)
   Genes: MetaCyc_GHAW_2475_MONOMER

14. MNXR62625_i, EC 2.3.1.9
   CoA + β-ketovaleryl-CoA ⇌ acetyl-CoA(4-) + propanoyl-CoA  (intracellular)
   Genes: MetaCyc_GHAW_2475_MONOMER

15. MNXR62078_i, EC 2.8.3.1
   acetate + propanoyl-CoA ⇌ acetyl-CoA(4-) + propionate  (intracellular)
   Genes: MetaCyc_GHAW_100_MONOMER

16. MNXR19372_i, EC 2.3.1.128
   CoA + a ribosomal protein-N-acetyl-L-alanine ⇌ acetyl-CoA(4-) + a ribosomal protein-L-alanine  (intracellular)
   Genes: MetaCyc_GHAW_2438_MONOMER

17. MNXR58194_i, EC 2.8.3.12
   3 H(+) + acetate + 2-Hydroxyglutaryl-CoA ⇌ 4 H(+) + acetyl-CoA(4-) + (R)-2-hydroxyglutarate  (intracellular)

18. MNXR583_i, EC 1.1.1.-
   H(+) + NADH(2-) + 2-oxoglutarate ⇌ (R)-2-hydroxyglutarate + NAD(+)  (intracellular)

19. 2-Propyn-1-al:NAD+ oxidoreductase (MNXR15207_i), EC 1.2.1.3
   H2O + prop-2-ynal + NAD(+) ⇌ 2 H(+) + NADH(2-) + propynoate  (intracellular)
   Genes: CPF_2610

20. RXN-13854
   NH4(+) + 2 H2O + 3 NAD(+) ⇌ nitrite + 3 NADH(2-) + 4 H(+)  (intracellular)
   Genes: MetaCyc_GHAW_458_MONOMER or MetaCyc_GHAW_1178_MONOMER

21. MNXR37261_i, EC 1.14.13.83
   H2O + NAD(+) + precorrin-3B ⇌ H(+) + NADH(2-) + precorrin-3A(7-) + dioxygen  (intracellular)

22. ATP:NADH 2'-phosphotransferase (MNXR8287_i), EC 2.7.1.86
   H(+) + NADPH + ADP ⇌ NADH(2-) + ATP  (intracellular)
   Genes: MetaCyc_GHAW_2085_MONOMER

23. hydrogen:NAD+, ferredoxin oxidoreductase (MNXR57497_i), EC 1.12.1.4
   5 H(+) + NADH(2-) + 2 reduced ferredoxin ⇌ 2 oxidized ferredoxin + NAD(+) + 2 H2  (intracellular)
   Genes: MetaCyc_GHAW_285_MONOMER or MetaCyc_GHAW_1094_MONOMER or MetaCyc_GHAW_2672_MONOMER or MetaCyc_GHAW_2920_MONOMER

24. hydrogen:ferredoxin oxidoreductase (MNXR56779_i), EC 1.12.7.2, 1.12.99.-
   2 H(+) + reduced ferredoxin ⇌ oxidized ferredoxin + H2  (intracellular)
   Genes: MetaCyc_GHAW_285_MONOMER or MetaCyc_GHAW_1094_MONOMER or MetaCyc_GHAW_2672_MONOMER or MetaCyc_GHAW_2920_MONOMER

25. Ferredoxin:NADP+ oxidoreductase (MNXR2293_i), EC 1.18.1.2
   H(+) + 2 reduced ferredoxin + NADP(+) ⇌ 2 oxidized ferredoxin + NADPH  (intracellular)
   Genes: MetaCyc_GHAW_1481_MONOMER

26. plastocyanin:ferredoxin oxidoreductase (light-dependent) (MNXR61180_i), EC 1.97.1.12
   reduced ferredoxin + an oxidized plastocyanin ⇌ oxidized ferredoxin + hnu + a reduced plastocyanin  (intracellular)

27. MNXR26753_i, EC 1.10.3.9
   2 plastoquinol-9 + dioxygen ⇌ 2 plastoquinone-9 + 2 H2O + 4 hnu  (intracellular)

28. MNXR22015_i, EC 1.3.5.5
   plastoquinol-9 + 9,9',15-tri-cis-zeta-carotene ⇌ plastoquinone-9 + 15,9'-di-cis-phytofluene  (intracellular)
   Genes: MetaCyc_GHAW_1826_MONOMER

29. MNXR22014_i, EC 1.3.5.5
   plastoquinol-9 + 15,9'-di-cis-phytofluene ⇌ plastoquinone-9 + 15-cis-phytoene  (intracellular)
   Genes: MetaCyc_GHAW_1826_MONOMER

30. MNXR21412_i, EC 1.3.5.5
   2 plastoquinol-9 + 9,9',15-tri-cis-zeta-carotene ⇌ 2 plastoquinone-9 + 15-cis-phytoene  (intracellular)
   Genes: MetaCyc_GHAW_1826_MONOMER

31. Plastoquinol:oxidized-plastocyanin oxidoreductase (MNXR60778_i), EC 1.10.9.1, 1.10.99.1
   2 H(+) + plastoquinol-9 + 2 an oxidized plastocyanin ⇌ 4 H(+) + plastoquinone-9 + 2 a reduced plastocyanin  (intracellular)

32. R09094 (MNXR55423_i)
   H(+) + formate ⇌ CO(2) + H2  (intracellular)
   Genes: MetaCyc_GHAW_2066_MONOMER

33. MNXR24112_i, EC 1.2.4.1
   H(+) + pyruvate + a [pyruvate dehydrogenase E2 protein] N6-lipoyl-L-lysine ⇌ CO(2) + a [pyruvate dehydrogenase E2 protein] N6-S-acetyldihydrolipoyl-L-lysine  (intracellular)

34. MNXR62612_i
   Thiamine diphosphate + a [pyruvate dehydrogenase E2 protein] N6-S-acetyldihydrolipoyl-L-lysine ⇌ a [pyruvate dehydrogenase E2 protein] N6-lipoyl-L-lysine + 2-Hydroxyethyl-ThPP  (intracellular)

35. MNXR24110_i, EC 1.8.1.4
   H(+) + NADH(2-) + a [pyruvate dehydrogenase E2 protein] N6-lipoyl-L-lysine ⇌ a [pyruvate dehydrogenase E2 protein] N6-dihydrolipoyl-L-lysine + NAD(+)  (intracellular)

36. MNXR24111_i, EC 2.3.1.12
   CoA + a [pyruvate dehydrogenase E2 protein] N6-S-acetyldihydrolipoyl-L-lysine ⇌ a [pyruvate dehydrogenase E2 protein] N6-dihydrolipoyl-L-lysine + acetyl-CoA(4-)  (intracellular)

37. MNXR37180_i, EC 2.3.1.79
   CoA + 1-O-acetylmaltose ⇌ acetyl-CoA(4-) + beta-maltose  (intracellular)
   Genes: MetaCyc_GHAW_2932_MONOMER

38. MNXR39730_i, EC 2.4.1.25
   beta-D-glucose + alpha-maltotetraose ⇌ alpha-maltotriose + beta-maltose  (intracellular)
   Genes: MetaCyc_GHAW_2664_MONOMER

39. MNXR62566_i, EC 2.4.1.25
   linear maltodextrin + alpha-D-glucose ⇌ linear maltodextrin + beta-maltose  (intracellular)
   Genes: MetaCyc_GHAW_2664_MONOMER

40. 1,4-alpha-D-Glucan:orthophosphate alpha-D-glucosyltransferase (MNXR59286_i), EC 2.4.1.1
   linear maltodextrin + phosphate ⇌ linear maltodextrin + alpha-D-glucose 1-phosphate(2-)  (intracellular)
   Genes: MetaCyc_GHAW_996_MONOMER or MetaCyc_GHAW_1279_MONOMER or MetaCyc_GHAW_2663_MONOMER

41. MNXR37629_i, EC 2.4.1.1
   a long-linear glucan + phosphate ⇌ a long-linear glucan + alpha-D-glucose 1-phosphate(2-)  (intracellular)
   Genes: MetaCyc_GHAW_996_MONOMER or MetaCyc_GHAW_1279_MONOMER or MetaCyc_GHAW_2663_MONOMER

42. MNXR22483_i, EC 2.4.1.25
   a long-linear glucan + alpha-D-glucose ⇌ a short glucan  (intracellular)
   Genes: MetaCyc_GHAW_2664_MONOMER

43. MNXR22479_i, EC 3.2.1.41
   a large-branched glucan + H2O ⇌ a long-linear glucan  (intracellular)
   Genes: MetaCyc_GHAW_1105_MONOMER or MetaCyc_GHAW_1855_MONOMER or MetaCyc_GHAW_1819_MONOMER

44. MNXR37145_i, EC 2.4.1.1
   alpha-maltotetraose + alpha-D-glucose 1-phosphate(2-) ⇌ glycogen + phosphate  (intracellular)
   Genes: MetaCyc_GHAW_996_MONOMER or MetaCyc_GHAW_1279_MONOMER or MetaCyc_GHAW_2663_MONOMER

45. MNXR22897_i, EC 2.4.1.18
   glycogen ⇌ a glucosylated glycogenin  (intracellular)
   Genes: MetaCyc_GHAW_1856_MONOMER

46. MNXR61970_i, EC 2.4.1.18
   alpha-D-glucose ⇌ glycogen  (intracellular)
   Genes: MetaCyc_GHAW_1856_MONOMER

47. MNXR61973_i, EC 2.4.1.1
   limit dextrin + alpha-D-glucose 1-phosphate(2-) ⇌ glycogen + phosphate  (intracellular)
   Genes: MetaCyc_GHAW_996_MONOMER or MetaCyc_GHAW_1279_MONOMER or MetaCyc_GHAW_2663_MONOMER

48. MNXR37839_i, EC 2.4.1.1
   alpha-D-glucose 1-phosphate(2-) ⇌ a debranched limit dextrin + phosphate  (intracellular)
   Genes: MetaCyc_GHAW_996_MONOMER or MetaCyc_GHAW_1279_MONOMER or MetaCyc_GHAW_2663_MONOMER

49. MNXR19762_i, EC 3.2.1.33
   beta-D-glucose + a debranched limit dextrin ⇌ a limit dextrin with short branches + H2O  (intracellular)
   Genes: MetaCyc_GHAW_2662_MONOMER

50. MNXR63669_i, EC 2.4.1.25
   limit dextrin ⇌ a limit dextrin with short branches  (intracellular)
   Genes: MetaCyc_GHAW_2664_MONOMER

51. MNXR63884_i, EC 3.2.1.33
   H2O + limit dextrin ⇌ alpha-maltotetraose + a debranched limit dextrin  (intracellular)
   Genes: MetaCyc_GHAW_2662_MONOMER

52. MNXR39737_i, EC 2.4.1.1
   alpha-maltotriose + alpha-D-glucose 1-phosphate(2-) ⇌ alpha-maltotetraose + phosphate  (intracellular)
   Genes: MetaCyc_GHAW_996_MONOMER or MetaCyc_GHAW_1279_MONOMER or MetaCyc_GHAW_2663_MONOMER

53. MNXR37560_i, EC 2.4.1.1
   a linear malto-oligosaccharide + phosphate ⇌ a linear malto-oligosaccharide + alpha-D-glucose 1-phosphate(2-)  (intracellular)
   Genes: MetaCyc_GHAW_996_MONOMER or MetaCyc_GHAW_1279_MONOMER or MetaCyc_GHAW_2663_MONOMER

54. MNXR63885_i, EC 2.4.1.1
   phosphate + alpha-D-glucose ⇌ alpha-D-glucose 1-phosphate(2-) + alpha-D-glucose  (intracellular)
   Genes: MetaCyc_GHAW_996_MONOMER or MetaCyc_GHAW_1279_MONOMER or MetaCyc_GHAW_2663_MONOMER

55. MNXR63373_i, EC 2.4.1.18
   alpha-D-glucose ⇌ starch  (intracellular)
   Genes: MetaCyc_GHAW_1856_MONOMER

56. MNXR14470_i, EC 3.2.1.-, 3.2.1.20, 3.2.1.3
   H2O + nigerose ⇌ 2 alpha-D-glucose  (intracellular)
   Genes: MetaCyc_GHAW_280_MONOMER or MetaCyc_GHAW_281_MONOMER or MetaCyc_GHAW_283_MONOMER or MetaCyc_GHAW_1902_MONOMER

57. MNXR39720_i, EC 3.2.1.20
   H2O + alpha-maltotriose ⇌ beta-maltose + alpha-D-glucose  (intracellular)
   Genes: MetaCyc_GHAW_2347_MONOMER

58. MNXR62020_i, EC 3.2.1.20
   H2O + alpha-D-glucose ⇌ alpha-D-glucose + alpha-D-glucose  (intracellular)
   Genes: MetaCyc_GHAW_2347_MONOMER

59. MNXR14493_i, EC 3.2.1.107, 3.2.1.20, 3.2.1.22, 3.2.1.48, 3.2.1.84
   H2O + alpha-maltose ⇌ 2 alpha-D-glucose  (intracellular)
   Genes: MetaCyc_GHAW_2347_MONOMER

60. MNXR37313_i
   beta-D-glucose 1-phosphate(2-) ⇌ alpha-D-glucose 1-phosphate(2-)  (intracellular)

61. D-Glucose-1-phosphate phosphohydrolase (MNXR33042_i), EC 3.1.3.10
   H2O + alpha-D-glucose 1-phosphate(2-) ⇌ D-glucopyranose + phosphate  (intracellular)

62. MNXR62592_i, EC 2.4.1.25
   alpha-maltotriose + glucan ⇌ D-glucopyranose + glucan  (intracellular)
   Genes: MetaCyc_GHAW_2664_MONOMER

63. MNXR59098_i, EC 3.2.1.135, 3.2.1.41, 3.2.1.54
   H2O + pullulans ⇌ alpha-maltotriose  (intracellular)
   Genes: MetaCyc_GHAW_1105_MONOMER or MetaCyc_GHAW_1855_MONOMER or MetaCyc_GHAW_1819_MONOMER

64. Acyl-CoA:beta-D-galactoside 6-acetyltransferase (MNXR35737_i), EC 2.3.1.18
   CoA + 6-O-acetyl-beta-D-galactoside ⇌ acetyl-CoA(4-) + a beta-D-galactoside  (intracellular)
   Genes: MetaCyc_GHAW_263_MONOMER

65. MNXR61701_i, EC 3.2.1.23
   H2O + a beta-D-galactoside ⇌ beta-D-galactose + a non galactosylated galactose acceptor  (intracellular)
   Genes: MetaCyc_GHAW_169_MONOMER or MetaCyc_GHAW_784_MONOMER or MetaCyc_GHAW_1239_MONOMER or MetaCyc_GHAW_1491_MONOMER

66. MNXR8754_i, EC 5.1.3.3, 5.1.3.-
   beta-D-galactose ⇌ alpha-D-galactose  (intracellular)
   Genes: MetaCyc_GHAW_294_MONOMER or MetaCyc_GHAW_1569_MONOMER

67. MNXR20373_i, EC 2.7.1.6
   H(+) + alpha-D-galactose 1-phosphate(2-) + ADP ⇌ ATP + alpha-D-galactose  (intracellular)
   Genes: MetaCyc_GHAW_1570_MONOMER

68. MNXR21524_i, EC 3.2.1.22
   stachyose + H2O ⇌ alpha-D-galactose + raffinose  (intracellular)
   Genes: MetaCyc_GHAW_506_MONOMER

69. MNXR20123_i, EC 3.2.1.22
   H2O + beta-melibiose ⇌ beta-D-glucose + alpha-D-galactose  (intracellular)
   Genes: MetaCyc_GHAW_506_MONOMER

70. 3-Ketolactose galactohydrolase (MNXR59713_i), EC 3.2.1.23
   H2O + 3'-ketolactose ⇌ beta-D-glucose + 3-keto-beta-D-galactose  (intracellular)
   Genes: MetaCyc_GHAW_169_MONOMER or MetaCyc_GHAW_784_MONOMER or MetaCyc_GHAW_1239_MONOMER or MetaCyc_GHAW_1491_MONOMER

71. MNXR61892_i, EC 3.2.1.108, 3.2.1.23
   H2O + alpha-lactose ⇌ beta-D-glucose + beta-D-galactose  (intracellular)
   Genes: MetaCyc_GHAW_169_MONOMER or MetaCyc_GHAW_784_MONOMER or MetaCyc_GHAW_1239_MONOMER or MetaCyc_GHAW_1491_MONOMER

72. MNXR24841_i, EC 3.2.1.93
   H2O + alpha,alpha-trehalose 6-phosphate(2-) ⇌ beta-D-glucose + beta-D-glucose 6-phosphate(2-)  (intracellular)
   Genes: MetaCyc_GHAW_557_MONOMER

73. MNXR61961_i, EC 1.1.5.2
   beta-D-glucose + L-glutamine residue ⇌ an ubiquinol + D-glucono-1,5-lactone  (intracellular)

74. MNXR63900_i, EC 1.1.5.3
   L-glutamine residue + sn-glycerol 3-phosphate(2-) ⇌ an ubiquinol + glycerone phosphate  (intracellular)

75. MNXR63940_i, EC 1.7.99.4
   nitrite + H2O + L-glutamine residue ⇌ an ubiquinol + nitrate  (intracellular)
   Genes: MetaCyc_GHAW_2066_MONOMER

76. MNXR62271_i, EC 1.1.5.5
   ethanol + L-glutamine residue ⇌ an ubiquinol + acetaldehyde  (intracellular)
   Genes: MetaCyc_GHAW_89_MONOMER or MetaCyc_GHAW_903_MONOMER

77. MNXR63948_i, EC 1.3.5.2, 1.3.99.11
   (S)-dihydroorotate + L-glutamine residue ⇌ an ubiquinol + orotate  (intracellular)
   Genes: MetaCyc_GHAW_1401_MONOMER

78. MNXR52443_i, EC 1.3.5.2
   orotate + a menaquinol ⇌ (S)-dihydroorotate + a menaquinone  (intracellular)
   Genes: MetaCyc_GHAW_1401_MONOMER

79. MNXR52426_i, EC 1.7.5.1
   2 H(+) + nitrite + H2O + a menaquinone ⇌ 2 H(+) + nitrate + a menaquinol  (intracellular)
   Genes: MetaCyc_GHAW_2066_MONOMER

80. MNXR52112_i, EC 1.3.5.4
   succinate(2-) + a menaquinone ⇌ a menaquinol + fumarate(2-)  (intracellular)
   Genes: MetaCyc_GHAW_398_MONOMER

81. MNXR63934_i, EC 1.3.5.3
   protoporphyrinogen(2-) + 3 a menaquinone ⇌ 3 a menaquinol + Protoporphyrin  (intracellular)

82. MNXR22505_i, EC 4.3.2.1
   L-canavanine + fumarate(2-) ⇌ canavaninosuccinate  (intracellular)
   Genes: MetaCyc_GHAW_700_MONOMER

83. MNXR20784_i, EC 6.3.4.5
   H(+) + canavaninosuccinate + diphosphate(3-) + AMP ⇌ O-ureidohomoserine + ATP + L-aspartate(1-)  (intracellular)
   Genes: MetaCyc_GHAW_701_MONOMER

84. MNXR36924_i, EC 3.4.13.21
   an L-amino acid + L-aspartate(1-) ⇌ a dipetide with aspartate at N-terminal + H2O  (intracellular)
   Genes: MetaCyc_GHAW_1439_MONOMER or MetaCyc_GHAW_2197_MONOMER

85. MNXR62985_i, EC 6.3.2.29
   ATP + L-aspartate(1-) + cyanophycin primer ⇌ ADP + phosphate + cyanophycin primer-L-aspartate  (intracellular)
   Genes: MetaCyc_GHAW_2492_MONOMER

86. MNXR62986_i, EC 6.3.2.30
   ATP + L-argininium(1+) + cyanophycin primer-L-aspartate ⇌ ADP + cyanophycin macromolecule + phosphate  (intracellular)
   Genes: MetaCyc_GHAW_2492_MONOMER

87. MNXR61844_i, EC 6.3.2.30
   ADP + cyanophycin macromolecule + phosphate ⇌ [cyanophycin]-L-aspartate + ATP + L-argininium(1+)  (intracellular)
   Genes: MetaCyc_GHAW_2492_MONOMER

88. MNXR61843_i, EC 6.3.2.29
   ATP + L-aspartate(1-) + cyanophycin macromolecule ⇌ [cyanophycin]-L-aspartate + ADP + phosphate  (intracellular)
   Genes: MetaCyc_GHAW_2492_MONOMER

89. MNXR61758_i, EC 3.4.15.6
   H2O + cyanophycin macromolecule ⇌ beta-L-aspartyl-L-arginine  (intracellular)
   Genes: MetaCyc_GHAW_2493_MONOMER

90. MNXR62049_i, EC 1.9.6.1
   nitrite + ferricytochrome ⇌ nitrate + ferrocytochrome  (intracellular)
   Genes: MetaCyc_GHAW_2066_MONOMER

91. MNXR49242_i, EC 1.3.5.2
   orotate + an electron-transfer-related quinol ⇌ (S)-dihydroorotate + an electron-transfer-related quinone  (intracellular)
   Genes: MetaCyc_GHAW_1401_MONOMER

92. MNXR49244_i, EC 1.1.5.-
   pyruvate + an electron-transfer-related quinol ⇌ an electron-transfer-related quinone + (R)-lactate  (intracellular)
   Genes: MetaCyc_GHAW_525_MONOMER

93. MNXR61446_i, EC 1.1.2.5
   2 H(+) + 2 a reduced cytochrome c-553 + pyruvate ⇌ 2 an oxidized cytochrome c-553 + (R)-lactate  (intracellular)
   Genes: MetaCyc_GHAW_525_MONOMER

94. MNXR19333_i, EC 1.13.12.16
   nitroethane + dioxygen ⇌ nitrite + acetaldehyde + MNXM9214_i  (intracellular)
   Genes: MetaCyc_GHAW_1267_MONOMER

95. fluoroacetaldehyde:L-threonine aldehydetransferase (MNXR8202_i), EC 2.2.1.8
   4-fluoro-L-threonine zwitterion + acetaldehyde ⇌ L-threonine zwitterion + fluoroacetaldehyde  (intracellular)

96. fluoroacetaldehyde:NAD+ oxidoreductase (MNXR8037_i), EC 1.2.1.69
   H2O + fluoroacetaldehyde + NAD(+) ⇌ 2 H(+) + NADH(2-) + fluoroacetate  (intracellular)

97. MNXR61443_i, EC 1.1.1.178
   H(+) + NADH(2-) + 2-methylacetoacetyl-CoA(4-) ⇌ 2-methyl-3-hydroxybutyryl-CoA + NAD(+)  (intracellular)
   Genes: MetaCyc_GHAW_1344_MONOMER

98. MNXR64201_i, EC 4.2.1.17
   H2O + 2-methylbut-2-enoyl-CoA ⇌ 2-methyl-3-hydroxybutyryl-CoA  (intracellular)
   Genes: MetaCyc_GHAW_2602_MONOMER

99. MNXR61938_i, EC 6.5.1.2
   DNA + NAD(+) + (deoxynucleotides)(m) ⇌ AMP + beta-nicotinamide D-ribonucleotide + (deoxynucleotides)(m)  (intracellular)
   Genes: MetaCyc_GHAW_2558_MONOMER

100. 3alpha,7alpha,12alpha-Trihydroxy-5beta-cholanate:NAD+ 7-oxidoreductase (MNXR6858_i), EC 1.1.1.159
   H(+) + NADH(2-) + 3alpha,12alpha-dihydroxy-7-oxo-5beta-cholanate ⇌ cholate + NAD(+)  (intracellular)
   Genes: MetaCyc_GHAW_1172_MONOMER

101. MNXR21502_i, EC 1.1.1.-
   H(+) + NADH(2-) + 3-dehydrocholate ⇌ cholate + NAD(+)  (intracellular)

102. 3alpha,7alpha,12alpha-trihydroxy-5beta-cholanate:NADP+ 12-oxidoreductase (MNXR7088_i), EC 1.1.1.176
   H(+) + 3alpha,7alpha-dihydroxy-12-oxo-5beta-cholanate + NADPH ⇌ cholate + NADP(+)  (intracellular)

103. MNXR3146_i, EC 1.1.1.86
   H(+) + (S)-2-hydroxy-2-ethyl-3-oxobutanoate + NADPH ⇌ (2R,3R)-2,3-dihydroxy-3-methylpentanoate + NADP(+)  (intracellular)

104. RXN-14014
   (4S)-4-hydroxy-2,3,4,5-tetrahydro-(2S)-dipicolinate + NADPH + H(+) ⇌ (S)-2,3,4,5-tetrahydrodipicolinate(2-) + NADP(+) + H2O  (intracellular)
   Genes: MetaCyc_GHAW_2176_MONOMER

105. reduced-riboflavin:NADP+ oxidoreductase (MNXR2261_i), EC 1.5.1.30, 1.5.1.41
   2 H(+) + riboflavin + NADPH ⇌ H(+) + reduced riboflavin + NADP(+)  (intracellular)
   Genes: MetaCyc_GHAW_927_MONOMER

106. primary_alcohol:NADP+ oxidoreductase (MNXR14636_i), EC 1.1.1.2, 1.1.1.71
   H(+) + aldehyde + NADPH ⇌ NADP(+) + a primary alcohol  (intracellular)
   Genes: MetaCyc_GHAW_89_MONOMER or MetaCyc_GHAW_903_MONOMER

107. Glycerophosphodiester glycerophosphohydrolase (MNXR59196_i), EC 3.1.4.46
   H2O + glycerol 1-phosphodiester ⇌ H(+) + sn-glycerol 3-phosphate(2-) + a primary alcohol  (intracellular)
   Genes: MetaCyc_GHAW_439_MONOMER or MetaCyc_GHAW_2145_MONOMER

108. alcohol:azurin oxidoreductase (MNXR37389_i), EC 1.1.9.1
   a primary alcohol + an oxidized azurin ⇌ aldehyde + a reduced azurin  (intracellular)
   Genes: MetaCyc_GHAW_89_MONOMER or MetaCyc_GHAW_903_MONOMER

109. MNXR37386_i, EC 1.1.2.7
   2 an oxidized cytochrome cL + a primary alcohol ⇌ 2 a reduced cytochrome cL + aldehyde  (intracellular)
   Genes: MetaCyc_GHAW_89_MONOMER or MetaCyc_GHAW_903_MONOMER

110. MNXR37387_i, EC 1.1.2.8
   a primary alcohol + 2 an oxidized cytochrome c550 ⇌ aldehyde + 2 a reduced cytochrome c550  (intracellular)
   Genes: MetaCyc_GHAW_89_MONOMER or MetaCyc_GHAW_903_MONOMER

111. aldehyde:NADP+ oxidoreductase (MNXR7114_i), EC 1.2.1.4, 1.2.1.5
   H2O + aldehyde + NADP(+) ⇌ 2 H(+) + NADPH + fatty acid anion  (intracellular)
   Genes: MetaCyc_GHAW_2627_MONOMER

112. MNXR63417_i, EC 3.1.2.14
   H2O + acyl-[acyl-carrier protein] ⇌ fatty acid anion + holo-[acyl-carrier protein]  (intracellular)
   Genes: MetaCyc_GHAW_2973_MONOMER or MetaCyc_GHAW_2974_MONOMER

113. Acyl-CoA hydrolase (MNXR10704_i), EC 3.1.2.18, 3.1.2.19, 3.1.2.20
   H2O + acyl-CoA ⇌ H(+) + CoA + fatty acid anion  (intracellular)
   Genes: MetaCyc_GHAW_2513_MONOMER

114. Acyl phosphate phosphohydrolase (MNXR6741_i), EC 3.6.1.7
   H(+) + fatty acid anion + phosphate ⇌ acyl monophosphate + H2O  (intracellular)
   Genes: MetaCyc_GHAW_2242_MONOMER

115. MNXR64009_i, EC 2.3.1.41
   a cis-delta17-C36:1-[acp] + a malonyl-[acp] ⇌ a cis-delta19-3-oxo-C38:1-[acp] + CO(2) + holo-[acyl-carrier protein]  (intracellular)
   Genes: MetaCyc_GHAW_1342_MONOMER or MetaCyc_GHAW_1345_MONOMER

116. MNXR64012_i, EC 1.1.1.100
   H(+) + a cis-delta19-3-oxo-C38:1-[acp] + NADPH ⇌ a cis-delta19-3-hydroxyC38:1-[acp] + NADP(+)  (intracellular)

117. MNXR61626_i, EC 1.1.1.157
   H(+) + NADPH + acetoacetyl-CoA ⇌ (S)-3-hydroxybutanoyl-CoA(4-) + NADP(+)  (intracellular)
   Genes: MetaCyc_GHAW_2599_MONOMER or MetaCyc_GHAW_2598_MONOMER

118. MNXR62429_i, EC 1.1.1.35
   H(+) + NADH(2-) + acetoacetyl-CoA ⇌ (S)-3-hydroxybutanoyl-CoA(4-) + NAD(+)  (intracellular)

119. MNXR22918_i, EC 1.8.1.4
   H(+) + NADH(2-) + an [apo BCAA dehydrogenase E2 protein] N6-lipoyl-L-lysine ⇌ an [apo BCAA dehydrogenase E2 protein] N6-dihydrolipoyl-L-lysine + NAD(+)  (intracellular)

120. MNXR37192_i, EC 2.3.1.168
   2-methylbutanoyl-CoA + an [apo BCAA dehydrogenase E2 protein] N6-dihydrolipoyl-L-lysine ⇌ [lipoamide acyltransferase] N6-S-[2-methylbutanoyl]dihydrolipoyl-L-lysine + CoA  (intracellular)

121. MNXR20554_i, EC 1.2.4.4
   (S)-3-methyl-2-oxovalerate + an [apo BCAA dehydrogenase E2 protein] N6-lipoyl-L-lysine ⇌ [lipoamide acyltransferase] N6-S-[2-methylbutanoyl]dihydrolipoyl-L-lysine + CO(2)  (intracellular)

122. MNXR64020_i, EC 2.3.1.41
   a cis-delta11-3-oxo-C30:1-[acp] + CO(2) + holo-[acyl-carrier protein] ⇌ a cis-delta9-C28:1-[acp] + a malonyl-[acp]  (intracellular)
   Genes: MetaCyc_GHAW_1342_MONOMER or MetaCyc_GHAW_1345_MONOMER

123. MNXR64045_i, EC 2.3.1.41
   a cis-delta5-C24:1-[acp] + a malonyl-[acp] ⇌ a cis-delta7-3-oxo-C26:1-[acp] + CO(2) + holo-[acyl-carrier protein]  (intracellular)
   Genes: MetaCyc_GHAW_1342_MONOMER or MetaCyc_GHAW_1345_MONOMER

124. MNXR64052_i, EC 1.1.1.100
   H(+) + a cis-delta7-3-oxo-C26:1-[acp] + NADPH ⇌ a cis-delta7-3-hydroxyC26:1-[acp] + NADP(+)  (intracellular)

125. MNXR62516_i, EC 1.2.1.-
   H(+) + H(+) + apo-4'-lycopenoate + NADPH ⇌ apo-4'-lycopenal + H2O + NADP(+)  (intracellular)
   Genes: MetaCyc_GHAW_2627_MONOMER

126. MNXR5632_i, EC 1.1.1.-, 1.1.1.42
   H(+) + oxalatosuccinate(3-) + NADPH ⇌ D-threo-isocitrate(3-) + NADP(+)  (intracellular)

127. MNXR3069_i, EC 1.1.1.42
   D-threo-isocitrate(3-) + NADP(+) ⇌ CO(2) + 2-oxoglutarate + NADPH  (intracellular)

128. MNXR63797_i, EC 2.3.1.41
   H(+) + a myristoyl-[acp] + malonyl-CoA ⇌ CoA + CO(2) + a 3-oxo-palmitoyl-[acp]  (intracellular)
   Genes: MetaCyc_GHAW_1342_MONOMER or MetaCyc_GHAW_1345_MONOMER

129. MNXR37885_i, EC 2.3.1.41
   CO(2) + a 3-oxo-palmitoyl-[acp] + holo-[acyl-carrier protein] ⇌ a myristoyl-[acp] + a malonyl-[acp]  (intracellular)
   Genes: MetaCyc_GHAW_1342_MONOMER or MetaCyc_GHAW_1345_MONOMER

130. MNXR23953_i, EC 1.3.1.9
   H(+) + NADH(2-) + a trans tetradec-2-enoyl-[acp] ⇌ a myristoyl-[acp] + NAD(+)  (intracellular)

131. MNXR20704_i, EC 1.2.1.3
   H2O + octanal + NAD(+) ⇌ 2 H(+) + NADH(2-) + octanoate  (intracellular)
   Genes: MetaCyc_GHAW_2627_MONOMER

132. (S)-Propane-1,2-diol:NAD+ oxidoreductase (MNXR645_i), EC 1.1.1.77
   H(+) + NADH(2-) + (S)-lactaldehyde ⇌ (S)-propane-1,2-diol + NAD(+)  (intracellular)
   Genes: MetaCyc_GHAW_1064_MONOMER

133. (R)-Propane-1,2-diol:NAD+ oxidoreductase (MNXR30684_i), EC 1.1.1.21, 1.1.1.77
   H(+) + NADH(2-) + (R)-lactaldehyde ⇌ NAD(+) + (R)-propane-1,2-diol  (intracellular)
   Genes: MetaCyc_GHAW_1064_MONOMER

134. (S)-3-methyl-2-oxopentanoate:NAD+ 2-oxidoreductase (CoA-methylbutanoylating) (MNXR32040_i), EC 1.2.1.-, 1.2.1.25
   CoA + (S)-3-methyl-2-oxovalerate + NAD(+) ⇌ NADH(2-) + CO(2) + 2-methylbutanoyl-CoA  (intracellular)
   Genes: MetaCyc_GHAW_1163_MONOMER

135. MNXR36760_i, EC 1.3.8.5
   an oxidized electron-transfer flavoprotein + 2-methylbutanoyl-CoA ⇌ a reduced electron-transfer flavoprotein + 2-methylbut-2-enoyl-CoA  (intracellular)

136. MNXR62994_i, EC 1.3.8.1
   an oxidized electron-transfer flavoprotein + a short-chain 2,3,4-saturated fatty acyl CoA ⇌ a reduced electron-transfer flavoprotein + a short-chain trans-2,3-dehydroacyl-CoA  (intracellular)
   Genes: MetaCyc_GHAW_101_MONOMER or MetaCyc_GHAW_2601_MONOMER

137. MNXR20180_i, EC 1.3.8.1
   crotonoyl-CoA(4-) + a reduced electron-transfer flavoprotein ⇌ an oxidized electron-transfer flavoprotein + butanoyl-CoA  (intracellular)

138. MNXR24757_i, EC 1.5.8.3
   H2O + an oxidized electron-transfer flavoprotein + sarcosine ⇌ a reduced electron-transfer flavoprotein + glycine + formaldehyde  (intracellular)

139. erythrulose-1-phosphate formaldehyde-lyase (glycerone-phosphate-forming) (MNXR7159_i), EC 4.1.2.2
   formaldehyde + glycerone phosphate ⇌ L-erythrulose 1-phosphate(2-)  (intracellular)
   Genes: MetaCyc_GHAW_2982_MONOMER

140. R09093 (MNXR18591_i)
   (6R)-5,10-methylenetetrahydrofolate + H2O ⇌ formaldehyde + (6S)-5,6,7,8-tetrahydrofolate  (intracellular)

141. MNXR20390_i, EC 2.1.2.10
   a [glycine-cleavage complex H protein] N6-aminomethyldihydrolipoyl-L-lysine + (6S)-5,6,7,8-tetrahydrofolate ⇌ a [glycine-cleavage complex H protein] N6-dihydrolipoyl-L-lysine + NH4(+) + (6R)-5,10-methylenetetrahydrofolate  (intracellular)

142. MNXR23378_i, EC 1.8.1.4
   H(+) + NADH(2-) + a [glycine-cleavage complex H protein] N6-lipoyl-L-lysine ⇌ a [glycine-cleavage complex H protein] N6-dihydrolipoyl-L-lysine + NAD(+)  (intracellular)

143. MNXR22324_i, EC 1.1.1.35
   H(+) + NADH(2-) + 3,22-dioxochol-4-en-24-oyl-CoA ⇌ NAD(+) + 22-hydroxy-3-oxochol-4-en-24-oyl-CoA  (intracellular)
   Genes: MetaCyc_GHAW_2599_MONOMER

144. RXN0-7024
   (-)-ureidoglycolate + NAD(+) ⇌ oxalurate + NADH(2-) + H(+)  (intracellular)

145. MNXR21331_i, EC 1.1.1.35
   H(+) + NADH(2-) + 4-hydroxybenzoyl-acetyl-CoA ⇌ 3-(4-hydroxyphenyl)-3-hydroxy-propionyl-CoA + NAD(+)  (intracellular)
   Genes: MetaCyc_GHAW_2599_MONOMER

146. MNXR62629_i, EC 1.1.1.35
   H(+) + NADH(2-) + 3-oxohexanoyl-CoA ⇌ (S)-3-hydroxyhexanoyl-CoA + NAD(+)  (intracellular)
   Genes: MetaCyc_GHAW_2599_MONOMER

147. MNXR62610_i, EC 1.1.1.35
   H(+) + NADH(2-) + 3-oxodecanoyl-CoA ⇌ (S)-3-hydroxydecanoyl-CoA + NAD(+)  (intracellular)
   Genes: MetaCyc_GHAW_2599_MONOMER

148. MNXR20330_i, EC 1.3.1.9
   H(+) + NADH(2-) + a trans-2-enoyl-[acyl-carrier protein] ⇌ a 2,3,4-saturated fatty acyl-[acp] + NAD(+)  (intracellular)

149. MNXR36837_i, EC 2.3.1.41
   CO(2) + a 3-oxoacyl-[acp] + holo-[acyl-carrier protein] ⇌ a 2,3,4-saturated fatty acyl-[acp] + a malonyl-[acp]  (intracellular)
   Genes: MetaCyc_GHAW_1342_MONOMER or MetaCyc_GHAW_1345_MONOMER

150. MNXR20331_i, EC 1.3.1.10
   H(+) + a trans-2-enoyl-[acyl-carrier protein] + NADPH ⇌ NADP(+) + a 2,3,4-saturated fatty acyl-[acp]  (intracellular)

151. MNXR63931_i, EC 2.3.1.51
   a 1,2-diacylglycerol-3-phosphate + holo-[acyl-carrier protein] ⇌ 1-acyl-sn-glycerol 3-phosphate + a 2,3,4-saturated fatty acyl-[acp]  (intracellular)

152. acyl-ACP:sn-glycerol-3-phosphate 1-O-acyltransferase (MNXR61130_i), EC 2.3.1.15
   sn-glycerol 3-phosphate(2-) + acyl-[acyl-carrier protein] ⇌ 1-acyl-sn-glycerol 3-phosphate + holo-[acyl-carrier protein]  (intracellular)
   Genes: MetaCyc_GHAW_1544_MONOMER or MetaCyc_GHAW_1990_MONOMER

153. acyl-ACP:1-acyl-sn-glycerol-3-phosphate 2-O-acyltransferase (MNXR61131_i), EC 2.3.1.51
   a 1,2-diacylglycerol-3-phosphate + holo-[acyl-carrier protein] ⇌ 1-acyl-sn-glycerol 3-phosphate + acyl-[acyl-carrier protein]  (intracellular)
   Genes: MetaCyc_GHAW_1688_MONOMER

154. MNXR61508_i, EC 2.3.1.41
   CO(2) + a 3-oxoacyl-[acp] + holo-[acyl-carrier protein] ⇌ a malonyl-[acp] + acyl-[acyl-carrier protein]  (intracellular)
   Genes: MetaCyc_GHAW_1342_MONOMER or MetaCyc_GHAW_1345_MONOMER

155. MNXR64034_i, EC 2.3.1.41
   a cis-delta11-C30:1-[acp] + a malonyl-[acp] ⇌ a cis-delta13-3-oxo-C32:1-[acp] + CO(2) + holo-[acyl-carrier protein]  (intracellular)
   Genes: MetaCyc_GHAW_1342_MONOMER or MetaCyc_GHAW_1345_MONOMER